# Fatty acid metabolism - Deefgea piscis
KEGG pathway dee01212
Organism: Deefgea piscis (Prokaryotes > Bacteria > Betaproteobacteria > Deefgea)
Derived from the reference map by orthology, which does not show that the pathway is active here.
Class: Pathway map

[Fatty acid biosynthesis, elongation (module M00083, complete in this genome)]
1) Acetyl-[acyl-carrier protein] + Malonyl-[acyl-carrier protein] => Acetoacetyl-[acp]. Acetyl-[acyl-carrier protein] + Malonyl-[acyl-carrier protein] <=> Acetoacetyl-[acp] + CO2 + Acyl-carrier protein (R04355, EC 2.3.1.179). Catalysed by 3-oxoacyl-[acyl-carrier-protein] synthase II: fabF (HQN60_03105).
2) Acetoacetyl-[acp] => (3R)-3-Hydroxybutanoyl-[acyl-carrier protein]. (3R)-3-Hydroxybutanoyl-[acyl-carrier protein] + NADP+ <=> Acetoacetyl-[acp] + NADPH + H+ (R04533, EC 1.1.1.100). Catalysed by 3-oxoacyl-[acyl-carrier protein] reductase: fabG (HQN60_03115), HQN60_10025.
3) (3R)-3-Hydroxybutanoyl-[acyl-carrier protein] => But-2-enoyl-[acyl-carrier protein]. (3R)-3-Hydroxybutanoyl-[acyl-carrier protein] <=> But-2-enoyl-[acyl-carrier protein] + H2O (R04428, EC 4.2.1.59). Catalysed by 3-hydroxyacyl-[acyl-carrier-protein] dehydratase: fabZ (HQN60_14555).
4) But-2-enoyl-[acyl-carrier protein] => Butyryl-[acp]. Butyryl-[acp] + NAD+ <=> But-2-enoyl-[acyl-carrier protein] + NADH + H+ (R04429, EC 1.3.1.9). Catalysed by enoyl-[acyl-carrier protein] reductase I: fabI (HQN60_03050), HQN60_03255, fabI (HQN60_06220). Alternatively: Butyryl-[acp] + NADP+ <=> But-2-enoyl-[acyl-carrier protein] + NADPH + H+ (R04430, EC 1.3.1.10). Catalysed by enoyl-[acyl-carrier protein] reductase I: fabI, HQN60_03255.
5) Butyryl-[acp] + Malonyl-[acyl-carrier protein] => 3-Oxohexanoyl-[acp]. Butyryl-[acp] + Malonyl-[acyl-carrier protein] <=> 3-Oxohexanoyl-[acp] + CO2 + Acyl-carrier protein (R04952, EC 2.3.1.179). Catalysed by 3-oxoacyl-[acyl-carrier-protein] synthase II: fabF.
6) 3-Oxohexanoyl-[acp] => (3R)-3-Hydroxyhexanoyl-[acyl-carrier protein]. (3R)-3-Hydroxyhexanoyl-[acyl-carrier protein] + NADP+ <=> 3-Oxohexanoyl-[acp] + NADPH + H+ (R04953, EC 1.1.1.100). Catalysed by 3-oxoacyl-[acyl-carrier protein] reductase: fabG, HQN60_10025.
7) (3R)-3-Hydroxyhexanoyl-[acyl-carrier protein] => trans-Hex-2-enoyl-[acp]. (3R)-3-Hydroxyhexanoyl-[acyl-carrier protein] <=> trans-Hex-2-enoyl-[acp] + H2O (R04954, EC 4.2.1.59). Catalysed by 3-hydroxyacyl-[acyl-carrier-protein] dehydratase: fabZ.
8) trans-Hex-2-enoyl-[acp] => Hexanoyl-[acp]. Hexanoyl-[acp] + NAD+ <=> trans-Hex-2-enoyl-[acp] + NADH + H+ (R04955, EC 1.3.1.9). Catalysed by enoyl-[acyl-carrier protein] reductase I: fabI, HQN60_03255. Alternatively: Hexanoyl-[acp] + NADP+ <=> trans-Hex-2-enoyl-[acp] + NADPH + H+ (R04956, EC 1.3.1.10). Catalysed by enoyl-[acyl-carrier protein] reductase I: fabI, HQN60_03255.
9) Hexanoyl-[acp] + Malonyl-[acyl-carrier protein] => 3-Oxooctanoyl-[acp]. Hexanoyl-[acp] + Malonyl-[acyl-carrier protein] <=> 3-Oxooctanoyl-[acp] + CO2 + Acyl-carrier protein (R04957, EC 2.3.1.179). Catalysed by 3-oxoacyl-[acyl-carrier-protein] synthase II: fabF.
10) 3-Oxooctanoyl-[acp] => (3R)-3-Hydroxyoctanoyl-[acyl-carrier protein]. (3R)-3-Hydroxyoctanoyl-[acyl-carrier protein] + NADP+ <=> 3-Oxooctanoyl-[acp] + NADPH + H+ (R04536, EC 1.1.1.100). Catalysed by 3-oxoacyl-[acyl-carrier protein] reductase: fabG, HQN60_10025.
11) (3R)-3-Hydroxyoctanoyl-[acyl-carrier protein] => trans-Oct-2-enoyl-[acp]. (3R)-3-Hydroxyoctanoyl-[acyl-carrier protein] <=> trans-Oct-2-enoyl-[acp] + H2O (R04537, EC 4.2.1.59). Catalysed by 3-hydroxyacyl-[acyl-carrier-protein] dehydratase: fabZ.
12) trans-Oct-2-enoyl-[acp] => Octanoyl-[acp]. Octanoyl-[acp] + NAD+ <=> trans-Oct-2-enoyl-[acp] + NADH + H+ (R04958, EC 1.3.1.9). Catalysed by enoyl-[acyl-carrier protein] reductase I: fabI, HQN60_03255. Alternatively: Octanoyl-[acp] + NADP+ <=> trans-Oct-2-enoyl-[acp] + NADPH + H+ (R04959, EC 1.3.1.10). Catalysed by enoyl-[acyl-carrier protein] reductase I: fabI, HQN60_03255.
13) Octanoyl-[acp] + Malonyl-[acyl-carrier protein] => 3-Oxodecanoyl-[acp]. Octanoyl-[acp] + Malonyl-[acyl-carrier protein] <=> 3-Oxodecanoyl-[acp] + CO2 + Acyl-carrier protein (R04960, EC 2.3.1.179). Catalysed by 3-oxoacyl-[acyl-carrier-protein] synthase II: fabF.
14) 3-Oxodecanoyl-[acp] => (3R)-3-Hydroxydecanoyl-[acyl-carrier protein]. (3R)-3-Hydroxydecanoyl-[acyl-carrier protein] + NADP+ <=> 3-Oxodecanoyl-[acp] + NADPH (R04534, EC 1.1.1.100). Catalysed by 3-oxoacyl-[acyl-carrier protein] reductase: fabG, HQN60_10025.
15) (3R)-3-Hydroxydecanoyl-[acyl-carrier protein] => trans-Dec-2-enoyl-[acp]. (3R)-3-Hydroxydecanoyl-[acyl-carrier protein] <=> trans-Dec-2-enoyl-[acp] + H2O (R04535, EC 4.2.1.59). Catalysed by 3-hydroxyacyl-[acyl-carrier-protein] dehydratase: fabZ.
16) trans-Dec-2-enoyl-[acp] => Decanoyl-[acp]. Decanoyl-[acp] + NAD+ <=> trans-Dec-2-enoyl-[acp] + NADH + H+ (R04961, EC 1.3.1.9). Catalysed by enoyl-[acyl-carrier protein] reductase I: fabI, HQN60_03255. Alternatively: Decanoyl-[acp] + NADP+ <=> trans-Dec-2-enoyl-[acp] + NADPH + H+ (R04962, EC 1.3.1.10). Catalysed by enoyl-[acyl-carrier protein] reductase I: fabI, HQN60_03255.
17) Decanoyl-[acp] + Malonyl-[acyl-carrier protein] => 3-Oxododecanoyl-[acp]. Decanoyl-[acp] + Malonyl-[acyl-carrier protein] <=> 3-Oxododecanoyl-[acp] + CO2 + Acyl-carrier protein (R04963, EC 2.3.1.179). Catalysed by 3-oxoacyl-[acyl-carrier-protein] synthase II: fabF.
18) 3-Oxododecanoyl-[acp] => (3R)-3-Hydroxydodecanoyl-[acyl-carrier protein]. (3R)-3-Hydroxydodecanoyl-[acyl-carrier protein] + NADP+ <=> 3-Oxododecanoyl-[acp] + NADPH + H+ (R04964, EC 1.1.1.100). Catalysed by 3-oxoacyl-[acyl-carrier protein] reductase: fabG, HQN60_10025.
19) (3R)-3-Hydroxydodecanoyl-[acyl-carrier protein] => trans-Dodec-2-enoyl-[acp]. (3R)-3-Hydroxydodecanoyl-[acyl-carrier protein] <=> trans-Dodec-2-enoyl-[acp] + H2O (R04965, EC 4.2.1.59). Catalysed by 3-hydroxyacyl-[acyl-carrier-protein] dehydratase: fabZ.
20) trans-Dodec-2-enoyl-[acp] => Dodecanoyl-[acyl-carrier protein]. Dodecanoyl-[acyl-carrier protein] + NAD+ <=> trans-Dodec-2-enoyl-[acp] + NADH + H+ (R04724, EC 1.3.1.9). Catalysed by enoyl-[acyl-carrier protein] reductase I: fabI, HQN60_03255. Alternatively: Dodecanoyl-[acyl-carrier protein] + NADP+ <=> trans-Dodec-2-enoyl-[acp] + NADPH + H+ (R04725, EC 1.3.1.10). Catalysed by enoyl-[acyl-carrier protein] reductase I: fabI, HQN60_03255.
21) Dodecanoyl-[acyl-carrier protein] + Malonyl-[acyl-carrier protein] => 3-Oxotetradecanoyl-[acp]. Dodecanoyl-[acyl-carrier protein] + Malonyl-[acyl-carrier protein] <=> 3-Oxotetradecanoyl-[acp] + CO2 + Acyl-carrier protein (R04726, EC 2.3.1.179). Catalysed by 3-oxoacyl-[acyl-carrier-protein] synthase II: fabF.
22) 3-Oxotetradecanoyl-[acp] => (3R)-3-Hydroxytetradecanoyl-[acyl-carrier protein]. (3R)-3-Hydroxytetradecanoyl-[acyl-carrier protein] + NADP+ <=> 3-Oxotetradecanoyl-[acp] + NADPH + H+ (R04566, EC 1.1.1.100). Catalysed by 3-oxoacyl-[acyl-carrier protein] reductase: fabG, HQN60_10025.
23) (3R)-3-Hydroxytetradecanoyl-[acyl-carrier protein] => trans-Tetradec-2-enoyl-[acp]. (3R)-3-Hydroxytetradecanoyl-[acyl-carrier protein] <=> trans-Tetradec-2-enoyl-[acp] + H2O (R04568, EC 4.2.1.59). Catalysed by 3-hydroxyacyl-[acyl-carrier-protein] dehydratase: fabZ.
24) trans-Tetradec-2-enoyl-[acp] => Tetradecanoyl-[acp]. Tetradecanoyl-[acp] + NAD+ <=> trans-Tetradec-2-enoyl-[acp] + NADH + H+ (R04966, EC 1.3.1.9). Catalysed by enoyl-[acyl-carrier protein] reductase I: fabI, HQN60_03255. Alternatively: Tetradecanoyl-[acp] + NADP+ <=> trans-Tetradec-2-enoyl-[acp] + NADPH + H+ (R04967, EC 1.3.1.10). Catalysed by enoyl-[acyl-carrier protein] reductase I: fabI, HQN60_03255.
25) Tetradecanoyl-[acp] + Malonyl-[acyl-carrier protein] => 3-Oxohexadecanoyl-[acp]. Tetradecanoyl-[acp] + Malonyl-[acyl-carrier protein] <=> 3-Oxohexadecanoyl-[acp] + CO2 + Acyl-carrier protein (R04968, EC 2.3.1.179). Catalysed by 3-oxoacyl-[acyl-carrier-protein] synthase II: fabF.
26) 3-Oxohexadecanoyl-[acp] => (3R)-3-Hydroxypalmitoyl-[acyl-carrier protein]. (3R)-3-Hydroxypalmitoyl-[acyl-carrier protein] + NADP+ <=> 3-Oxohexadecanoyl-[acp] + NADPH + H+ (R04543, EC 1.1.1.100). Catalysed by 3-oxoacyl-[acyl-carrier protein] reductase: fabG, HQN60_10025.
27) (3R)-3-Hydroxypalmitoyl-[acyl-carrier protein] => trans-Hexadec-2-enoyl-[acp]. (3R)-3-Hydroxypalmitoyl-[acyl-carrier protein] <=> trans-Hexadec-2-enoyl-[acp] + H2O (R04544, EC 4.2.1.59). Catalysed by 3-hydroxyacyl-[acyl-carrier-protein] dehydratase: fabZ.
28) trans-Hexadec-2-enoyl-[acp] => Hexadecanoyl-[acp]. Hexadecanoyl-[acp] + NAD+ <=> trans-Hexadec-2-enoyl-[acp] + NADH + H+ (R04969, EC 1.3.1.9). Catalysed by enoyl-[acyl-carrier protein] reductase I: fabI, HQN60_03255. Alternatively: Hexadecanoyl-[acp] + NADP+ <=> trans-Hexadec-2-enoyl-[acp] + NADPH + H+ (R04970, EC 1.3.1.10). Catalysed by enoyl-[acyl-carrier protein] reductase I: fabI, HQN60_03255.

[Fatty acid biosynthesis, initiation (module M00082, complete in this genome)]
1) Acetyl-CoA => Malonyl-CoA. ATP + Acetyl-CoA + HCO3- <=> ADP + Orthophosphate + Malonyl-CoA (R00742, EC 6.4.1.2). Catalysed by acetyl-CoA carboxylase, biotin carboxylase subunit: accC (HQN60_09620); acetyl-CoA carboxylase carboxyl transferase subunit alpha: HQN60_15380; acetyl-CoA carboxylase carboxyl transferase subunit beta: HQN60_12235; acetyl-CoA carboxylase biotin carboxyl carrier protein: HQN60_09625.
2) Malonyl-CoA => Malonyl-[acyl-carrier protein]. Malonyl-CoA + Acyl-carrier protein <=> CoA + Malonyl-[acyl-carrier protein] (R01626, EC 2.3.1.39). Catalysed by [acyl-carrier-protein] S-malonyltransferase: fabD (HQN60_03120).
3) From the substrate of step 1: Acetyl-CoA => Acetyl-[acyl-carrier protein]. Reaction R01624. No gene is listed for this step.
4) Acetyl-[acyl-carrier protein] + Malonyl-[acyl-carrier protein] => Acetoacetyl-[acp]. Reaction R04355 (fabF), as in step 1 of module M00083.
* Alternative to steps 3-4: Acetyl-CoA + Malonyl-[acyl-carrier protein] => Acetoacetyl-[acp]. Acetyl-CoA + Malonyl-[acyl-carrier protein] <=> Acetoacetyl-[acp] + CoA + CO2 (R10707, EC 2.3.1.180). Catalysed by 3-oxoacyl-[acyl-carrier-protein] synthase III: HQN60_03125.

[beta-Oxidation (module M00087, partly present)]
1) Palmitoyl-CoA => trans-Hexadec-2-enoyl-CoA. Palmitoyl-CoA + FAD <=> trans-Hexadec-2-enoyl-CoA + FADH2 (R01279, EC 1.3.99.-). Catalysed by acyl-CoA dehydrogenase: HQN60_14145.
2) trans-Hexadec-2-enoyl-CoA <=> (S)-3-Hydroxyhexadecanoyl-CoA. Reaction R04738. No gene is listed for this step.
3) (S)-3-Hydroxyhexadecanoyl-CoA <=> 3-Oxopalmitoyl-CoA. (S)-3-Hydroxyhexadecanoyl-CoA + NAD+ <=> 3-Oxopalmitoyl-CoA + NADH + H+ (R04737, EC 1.1.1.35). Catalysed by 3-hydroxyacyl-CoA dehydrogenase: HQN60_14135.
4) 3-Oxopalmitoyl-CoA <=> Tetradecanoyl-CoA + Acetyl-CoA. Tetradecanoyl-CoA + Acetyl-CoA <=> CoA + 3-Oxopalmitoyl-CoA (R03991, EC 2.3.1.16). Catalysed by acetyl-CoA acyltransferase: HQN60_14130.
5) Tetradecanoyl-CoA => trans-Tetradec-2-enoyl-CoA. Tetradecanoyl-CoA + FAD <=> trans-Tetradec-2-enoyl-CoA + FADH2 (R03990, EC 1.3.99.-). Catalysed by acyl-CoA dehydrogenase: HQN60_14145.
6) trans-Tetradec-2-enoyl-CoA <=> (S)-3-Hydroxytetradecanoyl-CoA. Reaction R04740. No gene is listed for this step.
7) (S)-3-Hydroxytetradecanoyl-CoA <=> 3-Oxotetradecanoyl-CoA. (S)-3-Hydroxytetradecanoyl-CoA + NAD+ <=> 3-Oxotetradecanoyl-CoA + NADH (R04739, EC 1.1.1.35). Catalysed by 3-hydroxyacyl-CoA dehydrogenase: HQN60_14135.
8) 3-Oxotetradecanoyl-CoA <=> Lauroyl-CoA + Acetyl-CoA. Lauroyl-CoA + Acetyl-CoA <=> CoA + 3-Oxotetradecanoyl-CoA (R03858, EC 2.3.1.16). Catalysed by acetyl-CoA acyltransferase: HQN60_14130.
9) Lauroyl-CoA => 2-trans-Dodecenoyl-CoA. Lauroyl-CoA + FAD <=> 2-trans-Dodecenoyl-CoA + FADH2 (R03857, EC 1.3.99.-). Catalysed by acyl-CoA dehydrogenase: HQN60_14145.
10) 2-trans-Dodecenoyl-CoA <=> (S)-3-Hydroxydodecanoyl-CoA. Reaction R04170. No gene is listed for this step.
11) (S)-3-Hydroxydodecanoyl-CoA <=> 3-Oxododecanoyl-CoA. (S)-3-Hydroxydodecanoyl-CoA + NAD+ <=> 3-Oxododecanoyl-CoA + NADH + H+ (R04741, EC 1.1.1.35). Catalysed by 3-hydroxyacyl-CoA dehydrogenase: HQN60_14135.
12) 3-Oxododecanoyl-CoA <=> Decanoyl-CoA + Acetyl-CoA. Decanoyl-CoA + Acetyl-CoA <=> CoA + 3-Oxododecanoyl-CoA (R04742, EC 2.3.1.16). Catalysed by acetyl-CoA acyltransferase: HQN60_14130.
13) Decanoyl-CoA => trans-Dec-2-enoyl-CoA. Decanoyl-CoA + FAD <=> trans-Dec-2-enoyl-CoA + FADH2 (R04754, EC 1.3.99.-). Catalysed by acyl-CoA dehydrogenase: HQN60_14145.
14) trans-Dec-2-enoyl-CoA <=> (S)-Hydroxydecanoyl-CoA. Reaction R04744. No gene is listed for this step.
15) (S)-Hydroxydecanoyl-CoA <=> 3-Oxodecanoyl-CoA. (S)-Hydroxydecanoyl-CoA + NAD+ <=> 3-Oxodecanoyl-CoA + NADH + H+ (R04743, EC 1.1.1.35). Catalysed by 3-hydroxyacyl-CoA dehydrogenase: HQN60_14135.
16) 3-Oxodecanoyl-CoA <=> Octanoyl-CoA + Acetyl-CoA. Octanoyl-CoA + Acetyl-CoA <=> CoA + 3-Oxodecanoyl-CoA (R03778, EC 2.3.1.16). Catalysed by acetyl-CoA acyltransferase: HQN60_14130.
17) Octanoyl-CoA => trans-Oct-2-enoyl-CoA. Octanoyl-CoA + FAD <=> trans-Oct-2-enoyl-CoA + FADH2 (R03777, EC 1.3.99.-). Catalysed by acyl-CoA dehydrogenase: HQN60_14145.
18) trans-Oct-2-enoyl-CoA <=> (S)-3-Hydroxyoctanoyl-CoA. Reaction R04746. No gene is listed for this step.
19) (S)-3-Hydroxyoctanoyl-CoA <=> 3-Oxooctanoyl-CoA. (S)-3-Hydroxyoctanoyl-CoA + NAD+ <=> 3-Oxooctanoyl-CoA + NADH + H+ (R04745, EC 1.1.1.35). Catalysed by 3-hydroxyacyl-CoA dehydrogenase: HQN60_14135.
20) 3-Oxooctanoyl-CoA <=> Hexanoyl-CoA + Acetyl-CoA. Hexanoyl-CoA + Acetyl-CoA <=> CoA + 3-Oxooctanoyl-CoA (R04747, EC 2.3.1.16). Catalysed by acetyl-CoA acyltransferase: HQN60_14130.
21) Hexanoyl-CoA => trans-Hex-2-enoyl-CoA. Hexanoyl-CoA + FAD <=> trans-Hex-2-enoyl-CoA + FADH2 (R04751, EC 1.3.99.-). Catalysed by acyl-CoA dehydrogenase: HQN60_14145.
22) trans-Hex-2-enoyl-CoA <=> (S)-Hydroxyhexanoyl-CoA. Reaction R04749. No gene is listed for this step.
23) (S)-Hydroxyhexanoyl-CoA <=> 3-Oxohexanoyl-CoA. (S)-Hydroxyhexanoyl-CoA + NAD+ <=> 3-Oxohexanoyl-CoA + NADH + H+ (R04748, EC 1.1.1.35). Catalysed by 3-hydroxyacyl-CoA dehydrogenase: HQN60_14135.
24) 3-Oxohexanoyl-CoA <=> Butanoyl-CoA + Acetyl-CoA. Acetyl-CoA + Butanoyl-CoA <=> CoA + 3-Oxohexanoyl-CoA (R01177, EC 2.3.1.16, 2.3.1.9). Catalysed by acetyl-CoA C-acetyltransferase: HQN60_14705; acetyl-CoA acyltransferase: HQN60_14130.
25) Butanoyl-CoA <=> Crotonoyl-CoA. Butanoyl-CoA + FAD <=> FADH2 + Crotonoyl-CoA (R01175, EC 1.3.99.-). Catalysed by acyl-CoA dehydrogenase: HQN60_14145.
26) Crotonoyl-CoA <=> (S)-3-Hydroxybutanoyl-CoA. Reaction R03026. No gene is listed for this step.
27) (S)-3-Hydroxybutanoyl-CoA <=> Acetoacetyl-CoA. (S)-3-Hydroxybutanoyl-CoA + NAD+ <=> Acetoacetyl-CoA + NADH + H+ (R01975, EC 1.1.1.35). Catalysed by 3-hydroxyacyl-CoA dehydrogenase: HQN60_14135.
28) Acetoacetyl-CoA <=> Acetyl-CoA. 2 Acetyl-CoA <=> CoA + Acetoacetyl-CoA (R00238, EC 2.3.1.16, 2.3.1.9). Catalysed by acetyl-CoA C-acetyltransferase: HQN60_14705; acetyl-CoA acyltransferase: HQN60_14130.

[Further reactions]
* Hexadecanoic acid => Palmitoyl-CoA. ATP + Hexadecanoic acid + CoA <=> AMP + Palmitoyl-CoA + Diphosphate (R01280, EC 6.2.1.3). Catalysed by long-chain-fatty-acid---CoA ligase: HQN60_12120.
* Hexadecanoyl-[acp] => 3-Oxostearoyl-[acp]. Hexadecanoyl-[acp] + Malonyl-[acyl-carrier protein] <=> 3-Oxostearoyl-[acp] + Acyl-carrier protein + CO2 (R07762, EC 2.3.1.179). Catalysed by 3-oxoacyl-[acyl-carrier-protein] synthase II: fabF.
* 3-Oxostearoyl-[acp] => (3R)-3-Hydroxyoctadecanoyl-[acyl-carrier protein]. 3-Oxostearoyl-[acp] + NADPH + H+ <=> (3R)-3-Hydroxyoctadecanoyl-[acyl-carrier protein] + NADP+ (R07763, EC 1.1.1.100). Catalysed by 3-oxoacyl-[acyl-carrier protein] reductase: fabG, HQN60_10025.
* (3R)-3-Hydroxyoctadecanoyl-[acyl-carrier protein] => (2E)-Octadecenoyl-[acp]. (3R)-3-Hydroxyoctadecanoyl-[acyl-carrier protein] <=> (2E)-Octadecenoyl-[acp] + H2O (R07764, EC 2.3.1.-, 4.2.1.-). Catalysed by 3-hydroxyacyl-[acyl-carrier-protein] dehydratase: fabZ.
* (2E)-Octadecenoyl-[acp] => Octadecanoyl-[acyl-carrier protein]. (2E)-Octadecenoyl-[acp] + NADH + H+ <=> Octadecanoyl-[acyl-carrier protein] + NAD+ (R07765, EC 1.3.1.9). Catalysed by enoyl-[acyl-carrier protein] reductase I: fabI, HQN60_03255.
* Links Stearoyl-CoA and Oleoyl-CoA. Stearoyl-CoA + 2 Ferrocytochrome b5 + Oxygen + 2 H+ <=> Oleoyl-CoA + 2 Ferricytochrome b5 + 2 H2O (R02222, EC 1.14.19.1). Catalysed by stearoyl-CoA desaturase (Delta-9 desaturase): HQN60_07790.

[Modules complete in this genome]
* beta-Oxidation, acyl-CoA synthesis (M00086)
* Fatty acid biosynthesis, initiation (M00082)
* Fatty acid biosynthesis, elongation (M00083)
